Galactose metabolism in Prevotella buccae ATCC 33574
Subsystem of AGORA2 Prevotella buccae ATCC 33574, a genome-scale metabolic model of Prevotella buccae ATCC 33574, version 2.01. It holds 7 reactions and 17 genes.
Reactions are grouped by the subsystem they have in other AGORA2 strains.

reaction | equation | compartment | EC | gene rule | PMID
2-dehydro-3-deoxy-6-phosphogalactonate aldolase | 2-Dehydro-3-deoxy-D-galactonate 6-phosphate ⇌ Glyceraldehyde 3-phosphate + Pyruvate | cytoplasm | 4.1.2.21 | g.3531.peg.2092 | -
galactose-6-phosphate isomerase | 6-Phospho-D-galactose ⇌ D-Tagatose 6-phosphate | cytoplasm | 5.3.1.26 | g.3531.peg.1898 | -
b-galactosidase | H2O + Lactose → D-Galactose + D-glucose | cytoplasm | 3.2.1.23 | g.3531.peg.1978 or g.3531.peg.1846 or g.3531.peg.2200 or g.3531.peg.1573 or g.3531.peg.2381 or g.3531.peg.1721 or g.3531.peg.2517 or g.3531.peg.2354 or g.3531.peg.2 or g.3531.peg.2499 or g.3531.peg.1161 or g.3531.peg.160 or g.3531.peg.2517 or g.3531.peg.2354 or g.3531.peg.2 or g.3531.peg.2499 or g.3531.peg.1161 or g.3531.peg.160 or g.3531.peg.1846 or g.3531.peg.1978 or g.3531.peg.2200 or g.3531.peg.1573 or g.3531.peg.2381 or g.3531.peg.1721 | -
Galactokinase | ATP + D-Galactose → ADP + D-galactopyranose 1-phosphate + H+ | cytoplasm | 2.7.1.6 | g.3531.peg.1042 or g.3531.peg.1936 | -
UDPglucose-Hexose-1-Phosphate Uridylyltransferase | D-galactopyranose 1-phosphate + UDPglucose ⇌ D-Glucose 1-phosphate + UDP-D-galactose(2-) | cytoplasm | 2.7.7.12 | - | -
UTP-Glucose-1-Phosphate Uridylyltransferase | D-Glucose 1-phosphate + H+ + UTP ⇌ Diphosphate + UDPglucose | cytoplasm | 2.7.7.9 | - | -
UDPglucose 4-Epimerase | UDPglucose ⇌ UDP-D-galactose(2-) | cytoplasm | 5.1.3.2 | g.3531.peg.1504 | -

Genes: g.3531.peg.2092, g.3531.peg.1898, g.3531.peg.1042, g.3531.peg.1936, g.3531.peg.1978, g.3531.peg.1846, g.3531.peg.2200, g.3531.peg.1573, g.3531.peg.2381, g.3531.peg.1721, g.3531.peg.2517, g.3531.peg.2354, g.3531.peg.2, g.3531.peg.2499, g.3531.peg.1161, g.3531.peg.160, g.3531.peg.1504